N10-formyl-tetrahydrofolate biosynthesis in Bifidobacterium pseudocatenulatum DSM 20438 = JCM 1200 = LMG 10505
Subsystem of Generated by homology with MetaCyc database (JunGeng/Microbiota-D3), a genome-scale metabolic model of Bifidobacterium pseudocatenulatum DSM 20438 = JCM 1200 = LMG 10505. It holds 6 reactions and 5 genes.

- L-serine + H4PteGlun ⇌ glycine + (-)CH2H4folate + H2O in the system. serine hydroxymethyltransferase;5,10-methylenetetrahydrofolate:glycine hydroxymethyltransferase (EC 2.1.2.1), encoded by glyA.
- (-)CH2H4folate + NADH + H+ → 5-METHYL-THF-GLU-N + NAD+ in the system. 5,10-methylenetetrahydrofolate reductase;methylene tetrahydrofolate reductase (EC 1.5.1.20), encoded by metF.
- dUMP + (-)CH2H4folate → DIHYDROFOLATE-GLU-N + dTMP in the system. dTMP synthase;thymidylate synthase;5,10-methylenetetrahydrofolate:dUMP C-methyltransferase (EC 2.1.1.45), encoded by WP_033524251.1.
- DIHYDROFOLATE-GLU-N + NADPH + H+ → NADP+ + H4PteGlun in the system. dihydrofolate reductase (EC 1.5.1.3), encoded by BBPC_RS02110.
- (-)CH2H4folate + NADP+ ⇌ 5-10-METHENYL-THF-GLU-N + NADPH in the system. NADP-dependent methylene tetrahydrofolate dehydrogenase;NADP+-dependent methylenetetrahydrofolate dehydrogenase;NADP-dependent methylenetetrahydrofolate dehydrogenase;5,10-methylenetetrahydrofolate:NADP+ oxidoreductase (EC 1.5.1.5), encoded by BBPC_RS03835.
- 5-10-METHENYL-THF-GLU-N + H2O ⇌ FORMYL-THF-GLU-N + H+ in the system. methenyl tetrahydrofolate cyclohydrolase;methenyltetrahydrofolate cyclohydrolase;5,10-methenyltetrahydrofolate 5-hydrolase (decyclizing);5,10-methenyl-tetrahydropteroyl-[gamma-Glu] 5-hydrolase (decyclizing) (EC 3.5.4.9), encoded by BBPC_RS03835.